One subsystem of Generated from BioCyc Pathway/Genome Database (SystemsBioinformatics/pub-data), a genome-scale metabolic model of Lactiplantibacillus plantarum WCFS1: 8 reactions and 2 genes.
The model file names no subsystems; reactions are grouped by the subsystem or pathway that their identifiers have in BiGG, VMH, KEGG or MetaCyc, so a group may be only a fragment of its pathway.

- a 3-oxodecanoyl-[acp] + NADPH + H+ → a (3R)-3-hydroxydecanoyl-[acp] + NADP+ in the CCO-CYTOSOL. (3R)-3-Hydroxydecanoyl-[acyl-carrier-protein]:NADP+ oxidoreductase (EC 1.1.1.100, 2.3.1.85, 2.3.1.86), encoded by (lp_2764) or (lp_1674).
- a 3-oxohexadecanoyl-[acp] + NADPH + H+ → a (3R)-3-hydroxyhexadecanoyl-[acp] + NADP+ in the CCO-CYTOSOL. 3-oxo-palmitoyl-[acyl-carrier protein] reductase (EC 1.1.1.100, 2.3.1.85, 2.3.1.86), encoded by (lp_2764) or (lp_1674).
- a 3-oxooctadecanoyl-[acp] + NADPH + H+ → a (3R)-3-hydroxyoctadecanoyl-[acp] + NADP+ in the CCO-CYTOSOL. 3-oxo-stearoyl-[acyl-carrier protein] reductase (EC 1.1.1.100, 2.3.1.86), encoded by (lp_2764) or (lp_1674).
- a 3-oxooctanoyl-[acp] + NADPH + H+ → a (3R)-3-hydroxyoctanoyl-[acp] + NADP+ in the CCO-CYTOSOL. 3-oxo-octanoyl-[acyl-carrier protein] reductase (EC 1.1.1.100, 2.3.1.85, 2.3.1.86), encoded by (lp_2764) or (lp_1674).
- an acetoacetyl-[acp] + NADPH + H+ → a (3R)-3-hydroxybutanoyl-[acp] + NADP+ in the CCO-CYTOSOL. acetoacetyl-[acyl-carrier protein] reductase (EC 1.1.1.100, 2.3.1.85, 2.3.1.86), encoded by (lp_2764) or (lp_1674).
- a 3-oxotetradecanoyl-[acp] + NADPH + H+ → a (3R)-3-hydroxytetradecanoyl-[acp] + NADP+ in the CCO-CYTOSOL. (3R)-3-Hydroxytetradecanoyl-[acyl-carrier-protein]:NADP+ (EC 1.1.1.100, 2.3.1.85, 2.3.1.86), encoded by (lp_2764) or (lp_1674).
- a 3-oxododecanoyl-[acp] + NADPH + H+ → a (3R)-3-hydroxydodecanoyl-[acp] + NADP+ in the CCO-CYTOSOL. (3R)-3-Hydroxydodecanoyl-[acyl-carrier-protein]:NADP+ oxidoreductase (EC 1.1.1.100, 2.3.1.85, 2.3.1.86), encoded by (lp_2764) or (lp_1674).
- a 3-oxohexanoyl-[acp] + NADPH + H+ → a (3R)-3-hydroxyhexanoyl-[acp] + NADP+ in the CCO-CYTOSOL. (3R)-3-Hydroxyhexanoyl-[acyl-carrier-protein]:NADP+ oxidoreductase (EC 1.1.1.100, 2.3.1.85, 2.3.1.86), encoded by (lp_2764) or (lp_1674).

Subsystem: superpathway of fatty acid biosynthesis II (plant)